One subsystem of SRR9205810.asm1 (Gibbons-Lab/2021_microbiome_course_data), a genome-scale metabolic model of an organism or community that the file does not name: 16 reactions and 15 genes.
The model file names no subsystems; reactions are grouped by the subsystem or pathway that their identifiers have in BiGG, VMH, KEGG or MetaCyc, so a group may be only a fragment of its pathway.

- 2-Amino-4-hydroxy-6-(erythro-1,2,3-trihydroxypropyl)dihydropteridine triphosphate + 3 H2O → Dihydroneopterin + 2 H+ + 3 Phosphate in the cytosol. Alkaline phosphatase  Dihydroneopterin (EC 3.1.3.1), encoded by k141_38_4 or k141_64_4.
- Folate + NADPH + H+ → 7,8-Dihydrofolate + NADP+ in the cytosol. Folate reductase (EC 1.5.1.3), encoded by k141_2_100.
- 5-Formiminotetrahydrofolate + 2 H+ → 5,10-Methenyltetrahydrofolate + Ammonium in the cytosol. Formimidoyltransferase cyclodeaminase reversible (EC 4.3.1.4), encoded by k141_47_13.
- H2O + 5,10-Methenyltetrahydrofolate ⇌ 10-Formyltetrahydrofolate + H+ in the cytosol. Methenyltetrahydrofolate cyclohydrolase (EC 1.5.1.15, 3.5.4.9), encoded by k141_20_22.
- H2O + 5,10-Methenyltetrahydrofolate → 10-Formyltetrahydrofolate + H+ in the cytosol. Methenyltetrahydrofolate cyclohydrolase (EC 1.5.1.15, 3.5.4.9), encoded by k141_20_22.
- 5,10-Methylenetetrahydrofolate + NADP+ ⇌ 5,10-Methenyltetrahydrofolate + NADPH in the cytosol. Methylenetetrahydrofolate dehydrogenase (NADP) (EC 1.5.1.5), encoded by k141_20_22.
- H2O + 5,10-Methenyltetrahydrofolate → 5-Formyltetrahydrofolate + H+ in the cytosol. Tetrahydrofolate aminomethyltransferase (EC 2.1.2.10), encoded by k141_47_58.
- 5-Formyltetrahydrofolate + H+ → H2O + 5,10-Methenyltetrahydrofolate in the cytosol. Aminomethyltransferase (EC 2.1.2.10), encoded by k141_2_175.
- 5-Formyltetrahydrofolate + L-Glutamate → N-Formyl-L-glutamate + 5,6,7,8-Tetrahydrofolate in the cytosol. 5-Formyltetrahydrofolate (EC 2.1.2.5), encoded by k141_47_13.
- ATP + Formate + 5,6,7,8-Tetrahydrofolate → 10-Formyltetrahydrofolate + ADP + Phosphate in the cytosol. Formate-tetrahydrofolate ligase (EC 6.3.4.3), encoded by k141_20_22.
- Glycine + NAD+ + 5,6,7,8-Tetrahydrofolate → CO2 + 5,10-Methylenetetrahydrofolate + NADH + Ammonium in the cytosol. Glycine Cleavage System (EC 1.4.4.2, 1.8.1.4, 2.1.2.10), encoded by k141_46_61 or (k141_2_175 and k141_41_171 and k141_51_262) or (k141_2_175 and k141_41_171 and k141_46_61 and k141_51_262).
- 5,10-Methylenetetrahydrofolate + NAD+ → 5,10-Methenyltetrahydrofolate + NADH in the cytosol. Methylenetetrahydrofolate dehydrogenase  NAD (EC 1.5.1.15), encoded by k141_20_22.
- 2 H+ + 5,10-Methylenetetrahydrofolate + NADPH → 5-Methyltetrahydrofolate + NADP+ in the cytosol. 5 10 methylenetetrahydrofolatereductase  NADPH (EC 1.5.1.20), encoded by k141_62_46 or k141_62_47.
- Glycolaldehyde + H2O + NAD+ → Glycolate + 2 H+ + NADH in the cytosol. Glycolaldehyde dehydrogenase (EC 1.2.1.21), no gene assigned.
- 2 Amino 4 hydroxy 6 hydroxymethyl 7 8 dihydropteridine + ATP → 2 Amino 4 hydroxy 6 hydroxymethyl 7 8 dihydropteridine diphosphate + AMP + H+ in the cytosol. 2-amino-4-hydroxy-6-hydroxymethyldihydropteridine diphosphokinase, encoded by k141_42_162 or k141_42_90.
- 2 Amino 4 hydroxy 6 hydroxymethyl 7 8 dihydropteridine diphosphate + 4-Aminobenzoate → Dihydropteroate + Diphosphate in the cytosol. Dihydropteroate synthase (EC 2.5.1.15), encoded by k141_67_65.

Subsystem: Folate Metabolism